One subsystem of KBase model GCF_000012805.1, a genome-scale metabolic model of Nitrosococcus oceani ATCC 19707: 3 reactions and 1 gene.
The model file names no subsystems; reactions are grouped by the subsystem or pathway that their identifiers have in BiGG, VMH, KEGG or MetaCyc, so a group may be only a fragment of its pathway.

reaction | equation | compartment | EC | gene rule | PMID
Geranylgeranyl-diphosphate:geranylgeranyl-diphosphate geranylgeranyltransferase | 2 Geranylgeranyl diphosphate => PPi + H+ + Prephytoene diphosphate | cytosol | 2.5.1.32, 2.5.1.99 | NOC_RS05675 | -
prephytoene diphosphate:geranylgeranyl-diphosphate geranylgeranyltransferase | Prephytoene diphosphate => PPi + H+ + 15-cis-Phytoene | cytosol | 2.5.1.32 | NOC_RS05675 | -
prephytoene diphosphate:geranylgeranyl-diphosphate geranylgeranyltransferase | Prephytoene diphosphate => PPi + H+ + Phytoene | cytosol | 2.5.1.32 | NOC_RS05675 | -

Subsystem: Carotenoid biosynthesis